Lightreactions in an organism or community that the file does not name (part 1 of 6)
Subsystem of Model Exported from COBRA Toolbox (emilpaulitz/PCM), a genome-scale metabolic model of an organism or community that the file does not name. It holds 7 reactions and 101 genes.

reaction | equation | compartment | EC | gene rule | PMID
NGAM_h: ATP phosphohydrolase | H2O, water + Adenosine 5-triphosphate => Adenosine 5-diphosphate + Orthophosphate + H+, proton | chloroplast | 3.6.1.5, 3.6.1.8, 3.6.1.15, 3.6.1.-, 7.1.2.2 | ATws_4_1G28640 and ATws_4_5G64620 | -
ATPase_h | Adenosine 5-diphosphate [chloroplast] + Orthophosphate [chloroplast] + 4 H+, proton [thylakoidLumen] <=> H2O, water [chloroplast] + Adenosine 5-triphosphate [chloroplast] + 3 H+, proton [chloroplast] | several | 3.6.3.14 | (ATws_4_CG10540 and ATws_4_CG10650 and ATws_4_CG11270 and ATws_4_CG11280 and AtCg00130 and AtCg00140) or (ATws_4_CG10470 and ATws_4_CG10650 and ATws_4_CG11270 and ATws_4_CG11280 and AtCg00130 and AtCg00140) or (ATws_4_CG10460 and ATws_4_CG10660 and ATws_4_CG11270 and ATws_4_CG11280 and AtCg00130 and AtCg00140) or (ATws_4_CG10360 and ATws_4_CG10650 and ATws_4_CG11270 and ATws_4_CG11280 and AtCg00130 and AtCg00140) or (ATws_4_CG10350 and ATws_4_CG10660 and ATws_4_CG11270 and ATws_4_CG11280 and AtCg00130 and AtCg00140) or (ATws_4_CG10460 and ATws_4_CG10540 and ATws_4_CG11270 and ATws_4_CG11280 and AtCg00130 and AtCg00140) or (ATws_4_CG10460 and ATws_4_CG10470 and ATws_4_CG11270 and ATws_4_CG11280 and AtCg00130 and AtCg00140) or (ATws_4_CG10350 and ATws_4_CG10540 and ATws_4_CG11270 and ATws_4_CG11280 and AtCg00130 and AtCg00140) or (ATws_4_CG10360 and ATws_4_CG10460 and ATws_4_CG11270 and ATws_4_CG11280 and AtCg00130 and AtCg00140) or (ATws_4_CG10350 and ATws_4_CG10470 and ATws_4_CG11270 and ATws_4_CG11280 and AtCg00130 and AtCg00140) or (ATws_4_CG10350 and ATws_4_CG10360 and ATws_4_CG11270 and ATws_4_CG11280 and AtCg00130 and AtCg00140) or (ATws_4_CG10200 and ATws_4_CG10650 and ATws_4_CG10660 and ATws_4_CG11270 and AtCg00130 and AtCg00140) or (ATws_4_CG10190 and ATws_4_CG10650 and ATws_4_CG10660 and ATws_4_CG11280 and AtCg00130 and AtCg00140) or (ATws_4_CG10130 and ATws_4_CG10650 and ATws_4_CG10660 and ATws_4_CG11270 and AtCg00130 and AtCg00140) or (ATws_4_CG10120 and ATws_4_CG10650 and ATws_4_CG10660 and ATws_4_CG11280 and AtCg00130 and AtCg00140) or (ATws_4_CG10200 and ATws_4_CG10540 and ATws_4_CG10650 and ATws_4_CG11270 and AtCg00130 and AtCg00140) or (ATws_4_CG10190 and ATws_4_CG10540 and ATws_4_CG10650 and ATws_4_CG11280 and AtCg00130 and AtCg00140) or (ATws_4_CG10050 and ATws_4_CG10650 and ATws_4_CG10660 and ATws_4_CG11270 and AtCg00130 and AtCg00140) or (ATws_4_CG10040 and ATws_4_CG10650 and ATws_4_CG10660 and ATws_4_CG11280 and AtCg00130 and AtCg00140) or (ATws_4_CG10200 and ATws_4_CG10470 and ATws_4_CG10650 and ATws_4_CG11270 and AtCg00130 and AtCg00140) or (ATws_4_CG10200 and ATws_4_CG10460 and ATws_4_CG10660 and ATws_4_CG11270 and AtCg00130 and AtCg00140) or (ATws_4_CG10190 and ATws_4_CG10470 and ATws_4_CG10650 and ATws_4_CG11280 and AtCg00130 and AtCg00140) or (ATws_4_CG10190 and ATws_4_CG10460 and ATws_4_CG10660 and ATws_4_CG11280 and AtCg00130 and AtCg00140) or (ATws_4_CG10130 and ATws_4_CG10540 and ATws_4_CG10650 and ATws_4_CG11270 and AtCg00130 and AtCg00140) or (ATws_4_CG10120 and ATws_4_CG10540 and ATws_4_CG10650 and ATws_4_CG11280 and AtCg00130 and AtCg00140) or (ATws_4_CG10130 and ATws_4_CG10470 and ATws_4_CG10650 and ATws_4_CG11270 and AtCg00130 and AtCg00140) or (ATws_4_CG10130 and ATws_4_CG10460 and ATws_4_CG10660 and ATws_4_CG11270 and AtCg00130 and AtCg00140) or (ATws_4_CG10120 and ATws_4_CG10470 and ATws_4_CG10650 and ATws_4_CG11280 and AtCg00130 and AtCg00140) or (ATws_4_CG10120 and ATws_4_CG10460 and ATws_4_CG10660 and ATws_4_CG11280 and AtCg00130 and AtCg00140) or (ATws_4_CG10050 and ATws_4_CG10540 and ATws_4_CG10650 and ATws_4_CG11270 and AtCg00130 and AtCg00140) or (ATws_4_CG10040 and ATws_4_CG10540 and ATws_4_CG10650 and ATws_4_CG11280 and AtCg00130 and AtCg00140) or (ATws_4_CG10200 and ATws_4_CG10360 and ATws_4_CG10650 and ATws_4_CG11270 and AtCg00130 and AtCg00140) or (ATws_4_CG10200 and ATws_4_CG10350 and ATws_4_CG10660 and ATws_4_CG11270 and AtCg00130 and AtCg00140) or (ATws_4_CG10190 and ATws_4_CG10360 and ATws_4_CG10650 and ATws_4_CG11280 and AtCg00130 and AtCg00140) or (ATws_4_CG10190 and ATws_4_CG10350 and ATws_4_CG10660 and ATws_4_CG11280 and AtCg00130 and AtCg00140) or (ATws_4_CG10200 and ATws_4_CG10460 and ATws_4_CG10540 and ATws_4_CG11270 and AtCg00130 and AtCg00140) or (ATws_4_CG10190 and ATws_4_CG10460 and ATws_4_CG10540 and ATws_4_CG11280 and AtCg00130 and AtCg00140) or (ATws_4_CG10050 and ATws_4_CG10470 and ATws_4_CG10650 and ATws_4_CG11270 and AtCg00130 and AtCg00140) or (ATws_4_CG10050 and ATws_4_CG10460 and ATws_4_CG10660 and ATws_4_CG11270 and AtCg00130 and AtCg00140) or (ATws_4_CG10040 and ATws_4_CG10470 and ATws_4_CG10650 and ATws_4_CG11280 and AtCg00130 and AtCg00140) or (ATws_4_CG10040 and ATws_4_CG10460 and ATws_4_CG10660 and ATws_4_CG11280 and AtCg00130 and AtCg00140) or (ATws_4_CG10130 and ATws_4_CG10360 and ATws_4_CG10650 and ATws_4_CG11270 and AtCg00130 and AtCg00140) or (ATws_4_CG10130 and ATws_4_CG10350 and ATws_4_CG10660 and ATws_4_CG11270 and AtCg00130 and AtCg00140) or (ATws_4_CG10120 and ATws_4_CG10360 and ATws_4_CG10650 and ATws_4_CG11280 and AtCg00130 and AtCg00140) or (ATws_4_CG10120 and ATws_4_CG10350 and ATws_4_CG10660 and ATws_4_CG11280 and AtCg00130 and AtCg00140) or (ATws_4_CG10200 and ATws_4_CG10460 and ATws_4_CG10470 and ATws_4_CG11270 and AtCg00130 and AtCg00140) or (ATws_4_CG10190 and ATws_4_CG10460 and ATws_4_CG10470 and ATws_4_CG11280 and AtCg00130 and AtCg00140) or (ATws_4_CG10130 and ATws_4_CG10460 and ATws_4_CG10540 and ATws_4_CG11270 and AtCg00130 and AtCg00140) or (ATws_4_CG10120 and ATws_4_CG10460 and ATws_4_CG10540 and ATws_4_CG11280 and AtCg00130 and AtCg00140) or (ATws_4_CG10200 and ATws_4_CG10350 and ATws_4_CG10540 and ATws_4_CG11270 and AtCg00130 and AtCg00140) or (ATws_4_CG10190 and ATws_4_CG10350 and ATws_4_CG10540 and ATws_4_CG11280 and AtCg00130 and AtCg00140) or (ATws_4_CG10130 and ATws_4_CG10460 and ATws_4_CG10470 and ATws_4_CG11270 and AtCg00130 and AtCg00140) or (ATws_4_CG10120 and ATws_4_CG10460 and ATws_4_CG10470 and ATws_4_CG11280 and AtCg00130 and AtCg00140) or (ATws_4_CG10050 and ATws_4_CG10360 and ATws_4_CG10650 and ATws_4_CG11270 and AtCg00130 and AtCg00140) or (ATws_4_CG10050 and ATws_4_CG10350 and ATws_4_CG10660 and ATws_4_CG11270 and AtCg00130 and AtCg00140) or (ATws_4_CG10040 and ATws_4_CG10360 and ATws_4_CG10650 and ATws_4_CG11280 and AtCg00130 and AtCg00140) or (ATws_4_CG10040 and ATws_4_CG10350 and ATws_4_CG10660 and ATws_4_CG11280 and AtCg00130 and AtCg00140) or (ATws_4_CG10050 and ATws_4_CG10460 and ATws_4_CG10540 and ATws_4_CG11270 and AtCg00130 and AtCg00140) or (ATws_4_CG10040 and ATws_4_CG10460 and ATws_4_CG10540 and ATws_4_CG11280 and AtCg00130 and AtCg00140) or (ATws_4_CG10200 and ATws_4_CG10360 and ATws_4_CG10460 and ATws_4_CG11270 and AtCg00130 and AtCg00140) or (ATws_4_CG10200 and ATws_4_CG10350 and ATws_4_CG10470 and ATws_4_CG11270 and AtCg00130 and AtCg00140) or (ATws_4_CG10190 and ATws_4_CG10360 and ATws_4_CG10460 and ATws_4_CG11280 and AtCg00130 and AtCg00140) or (ATws_4_CG10190 and ATws_4_CG10350 and ATws_4_CG10470 and ATws_4_CG11280 and AtCg00130 and AtCg00140) or (ATws_4_CG10130 and ATws_4_CG10350 and ATws_4_CG10540 and ATws_4_CG11270 and AtCg00130 and AtCg00140) or (ATws_4_CG10120 and ATws_4_CG10350 and ATws_4_CG10540 and ATws_4_CG11280 and AtCg00130 and AtCg00140) or (ATws_4_CG10050 and ATws_4_CG10460 and ATws_4_CG10470 and ATws_4_CG11270 and AtCg00130 and AtCg00140) or (ATws_4_CG10040 and ATws_4_CG10460 and ATws_4_CG10470 and ATws_4_CG11280 and AtCg00130 and AtCg00140) or (ATws_4_CG10130 and ATws_4_CG10360 and ATws_4_CG10460 and ATws_4_CG11270 and AtCg00130 and AtCg00140) or (ATws_4_CG10130 and ATws_4_CG10350 and ATws_4_CG10470 and ATws_4_CG11270 and AtCg00130 and AtCg00140) or (ATws_4_CG10120 and ATws_4_CG10360 and ATws_4_CG10460 and ATws_4_CG11280 and AtCg00130 and AtCg00140) or (ATws_4_CG10120 and ATws_4_CG10350 and ATws_4_CG10470 and ATws_4_CG11280 and AtCg00130 and AtCg00140) or (ATws_4_CG10050 and ATws_4_CG10350 and ATws_4_CG10540 and ATws_4_CG11270 and AtCg00130 and AtCg00140) or (ATws_4_CG10040 and ATws_4_CG10350 and ATws_4_CG10540 and ATws_4_CG11280 and AtCg00130 and AtCg00140) or (ATws_4_CG10200 and ATws_4_CG10350 and ATws_4_CG10360 and ATws_4_CG11270 and AtCg00130 and AtCg00140) or (ATws_4_CG10190 and ATws_4_CG10350 and ATws_4_CG10360 and ATws_4_CG11280 and AtCg00130 and AtCg00140) or (ATws_4_CG10050 and ATws_4_CG10360 and ATws_4_CG10460 and ATws_4_CG11270 and AtCg00130 and AtCg00140) or (ATws_4_CG10050 and ATws_4_CG10350 and ATws_4_CG10470 and ATws_4_CG11270 and AtCg00130 and AtCg00140) or (ATws_4_CG10040 and ATws_4_CG10360 and ATws_4_CG10460 and ATws_4_CG11280 and AtCg00130 and AtCg00140) or (ATws_4_CG10040 and ATws_4_CG10350 and ATws_4_CG10470 and ATws_4_CG11280 and AtCg00130 and AtCg00140) or (ATws_4_CG10130 and ATws_4_CG10350 and ATws_4_CG10360 and ATws_4_CG11270 and AtCg00130 and AtCg00140) or (ATws_4_CG10120 and ATws_4_CG10350 and ATws_4_CG10360 and ATws_4_CG11280 and AtCg00130 and AtCg00140) or (ATws_4_CG10050 and ATws_4_CG10350 and ATws_4_CG10360 and ATws_4_CG11270 and AtCg00130 and AtCg00140) or (ATws_4_CG10040 and ATws_4_CG10350 and ATws_4_CG10360 and ATws_4_CG11280 and AtCg00130 and AtCg00140) or (ATws_4_CG10190 and ATws_4_CG10200 and ATws_4_CG10650 and ATws_4_CG10660 and AtCg00130 and AtCg00140) or (ATws_4_CG10130 and ATws_4_CG10190 and ATws_4_CG10650 and ATws_4_CG10660 and AtCg00130 and AtCg00140) or (ATws_4_CG10120 and ATws_4_CG10200 and ATws_4_CG10650 and ATws_4_CG10660 and AtCg00130 and AtCg00140) or (ATws_4_CG10190 and ATws_4_CG10200 and ATws_4_CG10540 and ATws_4_CG10650 and AtCg00130 and AtCg00140) or (ATws_4_CG10120 and ATws_4_CG10130 and ATws_4_CG10650 and ATws_4_CG10660 and AtCg00130 and AtCg00140) or (ATws_4_CG10050 and ATws_4_CG10190 and ATws_4_CG10650 and ATws_4_CG10660 and AtCg00130 and AtCg00140) or (ATws_4_CG10040 and ATws_4_CG10200 and ATws_4_CG10650 and ATws_4_CG10660 and AtCg00130 and AtCg00140) or (ATws_4_CG10190 and ATws_4_CG10200 and ATws_4_CG10470 and ATws_4_CG10650 and AtCg00130 and AtCg00140) or (ATws_4_CG10190 and ATws_4_CG10200 and ATws_4_CG10460 and ATws_4_CG10660 and AtCg00130 and AtCg00140) or (ATws_4_CG10130 and ATws_4_CG10190 and ATws_4_CG10540 and ATws_4_CG10650 and AtCg00130 and AtCg00140) or (ATws_4_CG10120 and ATws_4_CG10200 and ATws_4_CG10540 and ATws_4_CG10650 and AtCg00130 and AtCg00140) or (ATws_4_CG10050 and ATws_4_CG10120 and ATws_4_CG10650 and ATws_4_CG10660 and AtCg00130 and AtCg00140) or (ATws_4_CG10040 and ATws_4_CG10130 and ATws_4_CG10650 and ATws_4_CG10660 and AtCg00130 and AtCg00140) or (ATws_4_CG10130 and ATws_4_CG10190 and ATws_4_CG10470 and ATws_4_CG10650 and AtCg00130 and AtCg00140) or (ATws_4_CG10130 and ATws_4_CG10190 and ATws_4_CG10460 and ATws_4_CG10660 and AtCg00130 and AtCg00140) or (ATws_4_CG10120 and ATws_4_CG10200 and ATws_4_CG10470 and ATws_4_CG10650 and AtCg00130 and AtCg00140) or (ATws_4_CG10120 and ATws_4_CG10200 and ATws_4_CG10460 and ATws_4_CG10660 and AtCg00130 and AtCg00140) or (ATws_4_CG10120 and ATws_4_CG10130 and ATws_4_CG10540 and ATws_4_CG10650 and AtCg00130 and AtCg00140) or (ATws_4_CG10050 and ATws_4_CG10190 and ATws_4_CG10540 and ATws_4_CG10650 and AtCg00130 and AtCg00140) or (ATws_4_CG10040 and ATws_4_CG10200 and ATws_4_CG10540 and ATws_4_CG10650 and AtCg00130 and AtCg00140) or (ATws_4_CG10190 and ATws_4_CG10200 and ATws_4_CG10360 and ATws_4_CG10650 and AtCg00130 and AtCg00140) or (ATws_4_CG10190 and ATws_4_CG10200 and ATws_4_CG10350 and ATws_4_CG10660 and AtCg00130 and AtCg00140) or (ATws_4_CG10040 and ATws_4_CG10050 and ATws_4_CG10650 and ATws_4_CG10660 and AtCg00130 and AtCg00140) or (ATws_4_CG10190 and ATws_4_CG10200 and ATws_4_CG10460 and ATws_4_CG10540 and AtCg00130 and AtCg00140) or (ATws_4_CG10120 and ATws_4_CG10130 and ATws_4_CG10470 and ATws_4_CG10650 and AtCg00130 and AtCg00140) or (ATws_4_CG10120 and ATws_4_CG10130 and ATws_4_CG10460 and ATws_4_CG10660 and AtCg00130 and AtCg00140) or (ATws_4_CG10050 and ATws_4_CG10190 and ATws_4_CG10470 and ATws_4_CG10650 and AtCg00130 and AtCg00140) or (ATws_4_CG10050 and ATws_4_CG10190 and ATws_4_CG10460 and ATws_4_CG10660 and AtCg00130 and AtCg00140) or (ATws_4_CG10050 and ATws_4_CG10120 and ATws_4_CG10540 and ATws_4_CG10650 and AtCg00130 and AtCg00140) or (ATws_4_CG10040 and ATws_4_CG10200 and ATws_4_CG10470 and ATws_4_CG10650 and AtCg00130 and AtCg00140) or (ATws_4_CG10040 and ATws_4_CG10200 and ATws_4_CG10460 and ATws_4_CG10660 and AtCg00130 and AtCg00140) or (ATws_4_CG10040 and ATws_4_CG10130 and ATws_4_CG10540 and ATws_4_CG10650 and AtCg00130 and AtCg00140) or (ATws_4_CG10130 and ATws_4_CG10190 and ATws_4_CG10360 and ATws_4_CG10650 and AtCg00130 and AtCg00140) or (ATws_4_CG10130 and ATws_4_CG10190 and ATws_4_CG10350 and ATws_4_CG10660 and AtCg00130 and AtCg00140) or (ATws_4_CG10120 and ATws_4_CG10200 and ATws_4_CG10360 and ATws_4_CG10650 and AtCg00130 and AtCg00140) or (ATws_4_CG10120 and ATws_4_CG10200 and ATws_4_CG10350 and ATws_4_CG10660 and AtCg00130 and AtCg00140) or (ATws_4_CG10190 and ATws_4_CG10200 and ATws_4_CG10460 and ATws_4_CG10470 and AtCg00130 and AtCg00140) or (ATws_4_CG10130 and ATws_4_CG10190 and ATws_4_CG10460 and ATws_4_CG10540 and AtCg00130 and AtCg00140) or (ATws_4_CG10120 and ATws_4_CG10200 and ATws_4_CG10460 and ATws_4_CG10540 and AtCg00130 and AtCg00140) or (ATws_4_CG10050 and ATws_4_CG10120 and ATws_4_CG10470 and ATws_4_CG10650 and AtCg00130 and AtCg00140) or (ATws_4_CG10050 and ATws_4_CG10120 and ATws_4_CG10460 and ATws_4_CG10660 and AtCg00130 and AtCg00140) or (ATws_4_CG10040 and ATws_4_CG10130 and ATws_4_CG10470 and ATws_4_CG10650 and AtCg00130 and AtCg00140) or (ATws_4_CG10040 and ATws_4_CG10130 and ATws_4_CG10460 and ATws_4_CG10660 and AtCg00130 and AtCg00140) or (ATws_4_CG10190 and ATws_4_CG10200 and ATws_4_CG10350 and ATws_4_CG10540 and AtCg00130 and AtCg00140) or (ATws_4_CG10040 and ATws_4_CG10050 and ATws_4_CG10540 and ATws_4_CG10650 and AtCg00130 and AtCg00140) or (ATws_4_CG10120 and ATws_4_CG10130 and ATws_4_CG10360 and ATws_4_CG10650 and AtCg00130 and AtCg00140) or (ATws_4_CG10120 and ATws_4_CG10130 and ATws_4_CG10350 and ATws_4_CG10660 and AtCg00130 and AtCg00140) or (ATws_4_CG10130 and ATws_4_CG10190 and ATws_4_CG10460 and ATws_4_CG10470 and AtCg00130 and AtCg00140) or (ATws_4_CG10120 and ATws_4_CG10200 and ATws_4_CG10460 and ATws_4_CG10470 and AtCg00130 and AtCg00140) or (ATws_4_CG10120 and ATws_4_CG10130 and ATws_4_CG10460 and ATws_4_CG10540 and AtCg00130 and AtCg00140) or (ATws_4_CG10050 and ATws_4_CG10190 and ATws_4_CG10360 and ATws_4_CG10650 and AtCg00130 and AtCg00140) or (ATws_4_CG10050 and ATws_4_CG10190 and ATws_4_CG10350 and ATws_4_CG10660 and AtCg00130 and AtCg00140) or (ATws_4_CG10040 and ATws_4_CG10200 and ATws_4_CG10360 and ATws_4_CG10650 and AtCg00130 and AtCg00140) or (ATws_4_CG10040 and ATws_4_CG10200 and ATws_4_CG10350 and ATws_4_CG10660 and AtCg00130 and AtCg00140) or (ATws_4_CG10050 and ATws_4_CG10190 and ATws_4_CG10460 and ATws_4_CG10540 and AtCg00130 and AtCg00140) or (ATws_4_CG10040 and ATws_4_CG10200 and ATws_4_CG10460 and ATws_4_CG10540 and AtCg00130 and AtCg00140) or (ATws_4_CG10190 and ATws_4_CG10200 and ATws_4_CG10360 and ATws_4_CG10460 and AtCg00130 and AtCg00140) or (ATws_4_CG10190 and ATws_4_CG10200 and ATws_4_CG10350 and ATws_4_CG10470 and AtCg00130 and AtCg00140) or (ATws_4_CG10130 and ATws_4_CG10190 and ATws_4_CG10350 and ATws_4_CG10540 and AtCg00130 and AtCg00140) or (ATws_4_CG10120 and ATws_4_CG10200 and ATws_4_CG10350 and ATws_4_CG10540 and AtCg00130 and AtCg00140) or (ATws_4_CG10040 and ATws_4_CG10050 and ATws_4_CG10470 and ATws_4_CG10650 and AtCg00130 and AtCg00140) or (ATws_4_CG10040 and ATws_4_CG10050 and ATws_4_CG10460 and ATws_4_CG10660 and AtCg00130 and AtCg00140) or (ATws_4_CG10120 and ATws_4_CG10130 and ATws_4_CG10460 and ATws_4_CG10470 and AtCg00130 and AtCg00140) or (ATws_4_CG10050 and ATws_4_CG10120 and ATws_4_CG10360 and ATws_4_CG10650 and AtCg00130 and AtCg00140) or (ATws_4_CG10050 and ATws_4_CG10120 and ATws_4_CG10350 and ATws_4_CG10660 and AtCg00130 and AtCg00140) or (ATws_4_CG10040 and ATws_4_CG10130 and ATws_4_CG10360 and ATws_4_CG10650 and AtCg00130 and AtCg00140) or (ATws_4_CG10040 and ATws_4_CG10130 and ATws_4_CG10350 and ATws_4_CG10660 and AtCg00130 and AtCg00140) or (ATws_4_CG10050 and ATws_4_CG10190 and ATws_4_CG10460 and ATws_4_CG10470 and AtCg00130 and AtCg00140) or (ATws_4_CG10050 and ATws_4_CG10120 and ATws_4_CG10460 and ATws_4_CG10540 and AtCg00130 and AtCg00140) or (ATws_4_CG10040 and ATws_4_CG10200 and ATws_4_CG10460 and ATws_4_CG10470 and AtCg00130 and AtCg00140) or (ATws_4_CG10040 and ATws_4_CG10130 and ATws_4_CG10460 and ATws_4_CG10540 and AtCg00130 and AtCg00140) or (ATws_4_CG10130 and ATws_4_CG10190 and ATws_4_CG10360 and ATws_4_CG10460 and AtCg00130 and AtCg00140) or (ATws_4_CG10130 and ATws_4_CG10190 and ATws_4_CG10350 and ATws_4_CG10470 and AtCg00130 and AtCg00140) or (ATws_4_CG10120 and ATws_4_CG10200 and ATws_4_CG10360 and ATws_4_CG10460 and AtCg00130 and AtCg00140) or (ATws_4_CG10120 and ATws_4_CG10200 and ATws_4_CG10350 and ATws_4_CG10470 and AtCg00130 and AtCg00140) or (ATws_4_CG10120 and ATws_4_CG10130 and ATws_4_CG10350 and ATws_4_CG10540 and AtCg00130 and AtCg00140) or (ATws_4_CG10050 and ATws_4_CG10190 and ATws_4_CG10350 and ATws_4_CG10540 and AtCg00130 and AtCg00140) or (ATws_4_CG10040 and ATws_4_CG10200 and ATws_4_CG10350 and ATws_4_CG10540 and AtCg00130 and AtCg00140) or (ATws_4_CG10190 and ATws_4_CG10200 and ATws_4_CG10350 and ATws_4_CG10360 and AtCg00130 and AtCg00140) or (ATws_4_CG10050 and ATws_4_CG10120 and ATws_4_CG10460 and ATws_4_CG10470 and AtCg00130 and AtCg00140) or (ATws_4_CG10040 and ATws_4_CG10130 and ATws_4_CG10460 and ATws_4_CG10470 and AtCg00130 and AtCg00140) or (ATws_4_CG10040 and ATws_4_CG10050 and ATws_4_CG10360 and ATws_4_CG10650 and AtCg00130 and AtCg00140) or (ATws_4_CG10040 and ATws_4_CG10050 and ATws_4_CG10350 and ATws_4_CG10660 and AtCg00130 and AtCg00140) or (ATws_4_CG10040 and ATws_4_CG10050 and ATws_4_CG10460 and ATws_4_CG10540 and AtCg00130 and AtCg00140) or (ATws_4_CG10120 and ATws_4_CG10130 and ATws_4_CG10360 and ATws_4_CG10460 and AtCg00130 and AtCg00140) or (ATws_4_CG10120 and ATws_4_CG10130 and ATws_4_CG10350 and ATws_4_CG10470 and AtCg00130 and AtCg00140) or (ATws_4_CG10050 and ATws_4_CG10190 and ATws_4_CG10360 and ATws_4_CG10460 and AtCg00130 and AtCg00140) or (ATws_4_CG10050 and ATws_4_CG10190 and ATws_4_CG10350 and ATws_4_CG10470 and AtCg00130 and AtCg00140) or (ATws_4_CG10050 and ATws_4_CG10120 and ATws_4_CG10350 and ATws_4_CG10540 and AtCg00130 and AtCg00140) or (ATws_4_CG10040 and ATws_4_CG10200 and ATws_4_CG10360 and ATws_4_CG10460 and AtCg00130 and AtCg00140) or (ATws_4_CG10040 and ATws_4_CG10200 and ATws_4_CG10350 and ATws_4_CG10470 and AtCg00130 and AtCg00140) or (ATws_4_CG10040 and ATws_4_CG10130 and ATws_4_CG10350 and ATws_4_CG10540 and AtCg00130 and AtCg00140) or (ATws_4_CG10130 and ATws_4_CG10190 and ATws_4_CG10350 and ATws_4_CG10360 and AtCg00130 and AtCg00140) or (ATws_4_CG10120 and ATws_4_CG10200 and ATws_4_CG10350 and ATws_4_CG10360 and AtCg00130 and AtCg00140) or (ATws_4_CG10040 and ATws_4_CG10050 and ATws_4_CG10460 and ATws_4_CG10470 and AtCg00130 and AtCg00140) or (ATws_4_CG10050 and ATws_4_CG10120 and ATws_4_CG10360 and ATws_4_CG10460 and AtCg00130 and AtCg00140) or (ATws_4_CG10050 and ATws_4_CG10120 and ATws_4_CG10350 and ATws_4_CG10470 and AtCg00130 and AtCg00140) or (ATws_4_CG10040 and ATws_4_CG10130 and ATws_4_CG10360 and ATws_4_CG10460 and AtCg00130 and AtCg00140) or (ATws_4_CG10040 and ATws_4_CG10130 and ATws_4_CG10350 and ATws_4_CG10470 and AtCg00130 and AtCg00140) or (ATws_4_CG10040 and ATws_4_CG10050 and ATws_4_CG10350 and ATws_4_CG10540 and AtCg00130 and AtCg00140) or (ATws_4_CG10120 and ATws_4_CG10130 and ATws_4_CG10350 and ATws_4_CG10360 and AtCg00130 and AtCg00140) or (ATws_4_CG10050 and ATws_4_CG10190 and ATws_4_CG10350 and ATws_4_CG10360 and AtCg00130 and AtCg00140) or (ATws_4_CG10040 and ATws_4_CG10200 and ATws_4_CG10350 and ATws_4_CG10360 and AtCg00130 and AtCg00140) or (ATws_4_CG10040 and ATws_4_CG10050 and ATws_4_CG10360 and ATws_4_CG10460 and AtCg00130 and AtCg00140) or (ATws_4_CG10040 and ATws_4_CG10050 and ATws_4_CG10350 and ATws_4_CG10470 and AtCg00130 and AtCg00140) or (ATws_4_CG10050 and ATws_4_CG10120 and ATws_4_CG10350 and ATws_4_CG10360 and AtCg00130 and AtCg00140) or (ATws_4_CG10040 and ATws_4_CG10130 and ATws_4_CG10350 and ATws_4_CG10360 and AtCg00130 and AtCg00140) or (ATws_4_CG10040 and ATws_4_CG10050 and ATws_4_CG10350 and ATws_4_CG10360 and AtCg00130 and AtCg00140) or (ATws_4_CG10650 and ATws_4_CG10660 and ATws_4_CG11270 and ATws_4_CG11280 and AtCg00130 and AtCg00140) | -